AGORA2 Haemophilus influenzae 7P49H1: Fructose and mannose metabolism
Organism: Haemophilus influenzae 7P49H1
9 reactions and 7 genes.
Reactions are grouped by the subsystem they have in other AGORA2 strains.

1. D-Fructose 1-Phosphate D-Glyceraldehyde-3-Phosphate-Lyase, EC 4.1.2.13
   D-Fructose 1-phosphate ⇌ Dihydroxyacetone phosphate + D-Glyceraldehyde  (cytoplasm)
   Genes: CGSHI7P49H1_RS04570
   Rhea 30854; KEGG R02568; MetaNetX MNXR99460

2. L-fuculose 1-phosphate aldolase, EC 4.1.2.17
   L-Fuculose 1-phosphate ⇌ Dihydroxyacetone phosphate + (S)-lactaldehyde  (cytoplasm)
   Genes: CGSHI7P49H1_RS00145
   MetaNetX MNXR82812

3. L-fucose isomerase, EC 5.3.1.25
   L-fucose ⇌ L-fuculose  (cytoplasm)
   Genes: CGSHI7P49H1_RS00130
   MetaNetX MNXR2192

4. L-fuculokinase, EC 2.7.1.51
   ATP + L-fuculose → ADP + L-Fuculose 1-phosphate + proton  (cytoplasm)
   Genes: CGSHI7P49H1_RS00135
   MetaNetX MNXR2193

5. Hexokinase (D-Mannose:ATP), EC 2.7.1.1, 2.7.1.7
   ATP + D-Mannose → ADP + proton + D-Mannose 6-phosphate  (cytoplasm)
   Rhea 11031; KEGG R01326; MetaNetX MNXR95795

6. Mannose-6-Phosphate Isomerase, EC 5.3.1.8
   D-Mannose 6-phosphate ⇌ D-Fructose 6-phosphate  (cytoplasm)
   Genes: CGSHI7P49H1_RS01030
   KEGG R01819; MetaNetX MNXR101382

7. Mannose-1-Phosphate Guanylyltransferase (GDP), EC 2.7.7.22
   GDP + proton + D-Mannose 1-phosphate → GDP-alpha-D-mannose(2-) + hydrogenphosphate  (cytoplasm)
   Rhea 12908; KEGG R00883; MetaNetX MNXR101376

8. Phosphomannomutase, irreversible
   D-Mannose 1-phosphate → D-Mannose 6-phosphate  (cytoplasm)
   Genes: CGSHI7P49H1_RS08605

9. xylose isomerase, EC 5.3.1.5
   D-glucose ⇌ D-Fructose  (cytoplasm)
   Genes: CGSHI7P49H1_RS06865
   MetaNetX MNXR93649